One subsystem of Gut microbiome atlas model msp_0007, a genome-scale metabolic model of Bacteroides ovatus (metagenomic species pangenome msp_0007): 12 reactions.
The model file names no subsystems; reactions are grouped by the subsystem or pathway that their identifiers have in BiGG, VMH, KEGG or MetaCyc, so a group may be only a fragment of its pathway.

1. 5'-deoxy-5-fluorocytidine aminohydrolase, EC 3.5.4.5
   NH3 + Doxifluridine → H2O + H+ + 5'-Deoxy-5-fluorocytidine  (cytosol)

2. 5-fluorouridine:phosphate alpha-D-ribosyltransferase, EC 2.4.2.3
   Ribose 1-phosphate + 5-FU ⇌ Phosphate + H+ + 5-Fluorouridine  (cytosol)

3. ATP:5-fluorouridine 5'-phosphotransferase, EC 2.7.1.48
   ATP + 5-Fluorouridine ⇌ ADP + 5-Fluorouridine monophosphate  (cytosol)

4. 5-fluorouridine monophosphate:diphosphate, EC 2.4.2.10
   PRPP + 5-FU → PPi + 5-Fluorouridine monophosphate  (cytosol)

5. ATP:5-fluorodeoxyuridine 5'-phosphotransferase, EC 2.7.1.21
   ATP + Floxuridine → ADP + 5-Fluorodeoxyuridine monophosphate  (cytosol)

6. 6-thioinosine 5'-monophosphate:diphosphate, EC 2.4.2.8
   PRPP + Mercaptopurine ⇌ PPi + 6-Thioinosine 5'-monophosphate  (cytosol)

7. 6-thioinosine 5'-monophosphate:NAD+ oxidoreductase, EC 1.1.1.205
   H2O + NAD + 6-Thioinosine 5'-monophosphate ⇌ NADH + H+ + 6-Thioxanthine 5'-monophosphate  (cytosol)

8. 6-methylthiopurine 5'-monophosphate ribonucleotide:diphosphate, EC 2.4.2.8
   PRPP + 6-Methylmercaptopurine → PPi + 6-Methylthioinosine-5'-monophosphate  (cytosol)

9. inosine triphosphate pyrophosphatase, EC 3.6.1.19
   H2O + 6-Thioinosine-5'-triphosphate → PPi + 6-Thioinosine 5'-monophosphate  (cytosol)

10. 6-thioguanosine monophosphate:diphosphate, EC 2.4.2.8
   PRPP + Thioguanine ⇌ PPi + 6-Thioguanosine monophosphate  (cytosol)

11. 6-thioxanthine 5'-monophosphate:L-glutamine amido-ligase, EC 6.3.5.2
   PPi + AMP + L-Glutamate + H+ + 6-Thioguanosine monophosphate → H2O + ATP + L-Glutamine + 6-Thioxanthine 5'-monophosphate  (cytosol)

12. SN38 glucuronide glucuronosohydrolase, EC 3.2.1.31
   H2O + SN-38G → Glucuronate + SN-38  (cytosol)

Subsystem: Drug metabolism - other enzymes